Aromatic Compounds Degradation, Nicotinic acid pathway in an organism or community that the file does not name
Subsystem of universe_gramneg (cdanielmachado/carveme), a genome-scale metabolic model of an organism or community that the file does not name. It holds 6 reactions.
The model file names no subsystems; reactions are grouped by the subsystem or pathway that their identifiers have in BiGG, VMH, KEGG or MetaCyc, so a group may be only a fragment of its pathway.

1. Nicotinic acid 6 Hydroxylase
   Nicotinate + 0.5 O2 -> 6-Hydroxynicotinate  (cytosol)

2. 6 hydroxynicotinic acid monooxygenase, EC 1.14.13.114
   6-Hydroxynicotinate + 2 H+ + Nicotinamide adenine dinucleotide - reduced + O2 -> CO2 + 2,5-Dihydroxypyridine + H2O + Nicotinamide adenine dinucleotide  (cytosol)

3. 2 5 dihydroxypyridine dioxygenase, EC 1.13.11.9
   2,5-Dihydroxypyridine + O2 -> H+ + N-Formyl maleamic acid  (cytosol)

4. N Formyl maleate deformylase, EC 3.5.1.106
   H2O + N-Formyl maleamic acid -> Formate + H+ + Maleamate  (cytosol)

5. Pyrazinamidase, EC 3.5.1.107
   H2O + Maleamate -> Maleate + Ammonium  (cytosol)

6. Maleate cis trans isomerase, EC 5.2.1.1
   Maleate <-> Fumarate  (cytosol)